630129.0 (lanl/friendlyNets): D-Glutamine and D-glutamate metabolism
Organism: Bifidobacterium catenulatum subsp. kashiwanohense
3 reactions and 3 genes.
The model file names no subsystems; reactions are grouped by the subsystem or pathway that their identifiers have in BiGG, VMH, KEGG or MetaCyc, so a group may be only a fragment of its pathway.

- UDP-MurNAc + ATP + L-Alanine -> UDP-N-acetylmuramoyl-L-alanine + ADP + Phosphate + H+ in the cytosol. UDP-N-acetylmuramate:L-alanine ligase (ADP-forming) (EC 6.3.2.8), encoded by WP_154304050.1.
- D-Glutamate + ATP + UDP-N-acetylmuramoyl-L-alanine -> ADP + Phosphate + H+ + UDP-N-acetylmuramoyl-L-alanyl-D-glutamate in the cytosol. UDP-N-acetylmuramoyl-L-alanine:D-glutamate ligase(ADP-forming) (EC 6.3.2.9), encoded by WP_193564543.1.
- L-Glutamate <-> D-Glutamate in the cytosol. glutamate racemase (EC 5.1.1.3), encoded by WP_154304093.1.